Cardiolipin Biosynthesis CL(15:0/a-21:0/a-21:0/24:0) (SMP0222829)

Organism: Homo sapiens
Category: Metabolite Pathway / Metabolic

Reactions among these elements
1. Dihydroxyacetone phosphate + NADH => Glycerol 3-phosphate + NAD; catalyst: Glycerol-3-phosphate dehydrogenase [NAD(+)], cytoplasmic (GPD1)
2. CDP-DG(15:0/15:0) + Glycerol 3-phosphate => PGP(15:0/15:0) + Cytidine monophosphate; catalyst: CDP-diacylglycerol--glycerol-3-phosphate 3-phosphatidyltransferase, mitochondrial

Proteins
Glycerol-3-phosphate dehydrogenase [NAD(+)], cytoplasmic (GPD1, P21695); 1-Acyl-sn-glycerol-3-phosphate acyltransferase epsilon (AGPAT5, Q9NUQ2); Phosphatidate cytidylyltransferase 2 (CDS2, O95674); CDP-diacylglycerol--glycerol-3-phosphate 3-phosphatidyltransferase, mitochondrial (PGS1, Q32NB8); Phosphatidylglycerophosphatase and protein-tyrosine phosphatase 1 (PTPMT1, Q8WUK0); Cardiolipin synthase (CRLS1, Q9UJA2); Glycerol-3-phosphate acyltransferase

Genes in the diagram
GPAM

Metabolites
CDP-DG(15:0/15:0); Coenzyme A; Cytidine monophosphate; Cytidine triphosphate; Dihydroxyacetone phosphate; Glycerol 3-phosphate; Hydrogen Ion; LysoPA(15:0/0:0); NAD; NADH; Oleoyl-CoA; PA(15:0/15:0); PG(16:0/16:0); PGP(15:0/15:0); Phosphate; Pyrophosphate; Tetradecanoyl-CoA ; Water

Description
Cardiolipin (CL) is an important component of the inner mitochondrial membrane where it constitutes about 20% of the total lipid composition. It is essential for the optimal function of numerous enzymes that are involved in mitochondrial energy metabolism (Wikipedia). Cardiolipin biosynthesis occurs mainly in the mitochondria, but there also exists an alternative synthesis route for CDP-diacylglycerol that takes place in the endoplasmic reticulum. This second route may supplement this pathway. All membrane-localized enzymes are coloured dark green in the image. First, dihydroxyacetone phosphate (or glycerone phosphate) from glycolysis is used by the cytosolic enzyme glycerol-3-phosphate dehydrogenase [NAD(+)] to synthesize sn-glycerol 3-phosphate. Second, the mitochondrial outer membrane enzyme glycerol-3-phosphate acyltransferase esterifies an acyl-group to the sn-1 position of sn-glycerol 3-phosphate to form 1-acyl-sn-glycerol 3-phosphate (lysophosphatidic acid or LPA). Third, the enzyme 1-acyl-sn-glycerol-3-phosphate acyltransferase converts LPA into phosphatidic acid (PA or 1,2-diacyl-sn-glycerol 3-phosphate) by esterifying an acyl-group to the sn-2 position of the glycerol backbone. PA is then transferred to the inner mitochondrial membrane to continue cardiolipin synthesis. Fourth, magnesium-dependent phosphatidate cytidylyltransferase catalyzes the conversion of PA into CDP-diacylglycerol. Fifth, CDP-diacylglycerol--glycerol-3-phosphate 3-phosphatidyltransferase synthesizes phosphatidylglycerophosphate (PGP). Sixth, phosphatidylglycerophosphatase and protein-tyrosine phosphatase dephosphorylates PGP to form phosphatidylglycerol (PG). Last, cardiolipin synthase catalyzes the synthesis of cardiolipin by transferring a phosphatidyl group from a second CDP-diacylglycerol to PG. It requires a divalent metal cation cofactor.

References
PMID 16678169, PMID 21173190, PMID 22409430, PMID 18238778, PMID 16460752, PMID 24549054, PMID 7772607, PMID 14702039, PMID 17974005